# Cardiolipin Biosynthesis CL(14:0/a-15:0/18:0/18:0) (SMP0221593)

Organism: Homo sapiens
Category: Metabolite Pathway / Metabolic

## Summary
Cardiolipin (CL) is an important component of the inner mitochondrial membrane where it constitutes about 20% of the total lipid composition. It is essential for the optimal function of numerous enzymes that are involved in mitochondrial energy metabolism (Wikipedia). Cardiolipin biosynthesis occurs mainly in the mitochondria, but there also exists an alternative synthesis route for CDP-diacylglycerol that takes place in the endoplasmic reticulum. This second route may supplement this pathway. All membrane-localized enzymes are coloured dark green in the image. First, dihydroxyacetone phosphate (or glycerone phosphate) from glycolysis is used by the cytosolic enzyme glycerol-3-phosphate dehydrogenase [NAD(+)] to synthesize sn-glycerol 3-phosphate. Second, the mitochondrial outer membrane enzyme glycerol-3-phosphate acyltransferase esterifies an acyl-group to the sn-1 position of sn-glycerol 3-phosphate to form 1-acyl-sn-glycerol 3-phosphate (lysophosphatidic acid or LPA). Third, the enzyme 1-acyl-sn-glycerol-3-phosphate acyltransferase converts LPA into phosphatidic acid (PA or 1,2-diacyl-sn-glycerol 3-phosphate) by esterifying an acyl-group to the sn-2 position of the glycerol backbone. PA is then transferred to the inner mitochondrial membrane to continue cardiolipin synthesis. Fourth, magnesium-dependent phosphatidate cytidylyltransferase catalyzes the conversion of PA into CDP-diacylglycerol. Fifth, CDP-diacylglycerol--glycerol-3-phosphate 3-phosphatidyltransferase synthesizes phosphatidylglycerophosphate (PGP). Sixth, phosphatidylglycerophosphatase and protein-tyrosine phosphatase dephosphorylates PGP to form phosphatidylglycerol (PG). Last, cardiolipin synthase catalyzes the synthesis of cardiolipin by transferring a phosphatidyl group from a second CDP-diacylglycerol to PG. It requires a divalent metal cation cofactor.

## Reactions among these elements
1. Dihydroxyacetone phosphate + NADH => Glycerol 3-phosphate + NAD; catalysed by Glycerol-3-phosphate dehydrogenase [NAD(+)], cytoplasmic (GPD1)
2. CDP-DG(14:0/18:1(9Z)) + Glycerol 3-phosphate => PGP(14:0/18:1(9Z)) + Cytidine monophosphate; catalysed by CDP-diacylglycerol--glycerol-3-phosphate 3-phosphatidyltransferase, mitochondrial
3. Tetradecanoyl-CoA  + Glycerol 3-phosphate => Coenzyme A + LysoPA(14:0/0:0); catalysed by Glycerol-3-phosphate acyltransferase (GPAM), glycerol-3-phosphate acyltransferase
4. LysoPA(14:0/0:0) + Oleoyl-CoA => Coenzyme A + PA(14:0/18:1(9Z)); catalysed by 1-Acyl-sn-glycerol-3-phosphate acyltransferase epsilon

## Proteins
Glycerol-3-phosphate dehydrogenase [NAD(+)], cytoplasmic (GPD1, P21695); 1-Acyl-sn-glycerol-3-phosphate acyltransferase epsilon (AGPAT5, Q9NUQ2); Phosphatidate cytidylyltransferase 2 (CDS2, O95674); CDP-diacylglycerol--glycerol-3-phosphate 3-phosphatidyltransferase, mitochondrial (PGS1, Q32NB8); Phosphatidylglycerophosphatase and protein-tyrosine phosphatase 1 (PTPMT1, Q8WUK0); Cardiolipin synthase (CRLS1, Q9UJA2); Glycerol-3-phosphate acyltransferase

## Genes in the diagram
GPAM

## Metabolites
CDP-DG(14:0/18:1(9Z)); Coenzyme A; Cytidine monophosphate; Cytidine triphosphate; Dihydroxyacetone phosphate; Glycerol 3-phosphate; Hydrogen Ion; LysoPA(14:0/0:0); NAD; NADH; Oleoyl-CoA; PA(14:0/18:1(9Z)); PG(16:0/16:0); PGP(14:0/18:1(9Z)); Phosphate; Pyrophosphate; Tetradecanoyl-CoA ; Water

## References
PMID 16678169, PMID 21173190, PMID 22409430, PMID 18238778, PMID 16460752, PMID 24549054, PMID 7772607, PMID 14702039, PMID 17974005